AGORA2 Agrobacterium tumefaciens CCNWGS0286: Fatty acid synthesis
Organism: Agrobacterium tumefaciens CCNWGS0286
120 reactions and 19 genes.

reaction | equation | compartment | EC | gene rule | PMID
EAR100x: enoyl-[acyl-carrier-protein] reductase (NADH) (n-C10:0) | H+ + NADH + trans-Dec-2-enoyl-[acyl-carrier protein] → Decanoyl-ACP (n-C10:0ACP) + NAD+ | cytosol | 1.3.1.9 | ATCR1_RS21180 or ATCR1_RS16215 | -
3OAS120: 3-oxoacyl-[acyl-carrier-protein] synthase (n-C12:0) | Decanoyl-ACP (n-C10:0ACP) + H+ + Malonyl-[acyl-carrier protein] → 3-Oxododecanoyl-[acyl-carrier protein] + acyl carrier protein + CO2 | cytosol | 2.3.1.41 | ((ATCR1_RS07580 or ATCR1_RS00300 or ATCR1_RS02510) and ATCR1_RS00715) or ATCR1_RS16220 | -
3OAR120: 3-oxoacyl-[acyl-carrier-protein] reductase (n-C12:0) | 3-Oxododecanoyl-[acyl-carrier protein] + H+ + NADPH ⇌ (R)-3-Hydroxydodecanoyl-[acyl-carrier protein] + NADP+ | cytosol | 1.1.1.100 | ATCR1_RS22340 or ATCR1_RS01445 or ATCR1_RS03175 or ATCR1_RS00290 or ATCR1_RS08490 | -
FAS140ACPrev: Fatty-acyl-ACP synthase (n-C14:0ACP), reversed | acyl carrier protein + CO2 + H2O + Myristoyl-ACP (n-C14:0ACP) + 2 NADP+ → Dodecanoyl-ACP (n-C12:0ACP) + 3 H+ + Malonyl-[acyl-carrier protein] + 2 NADPH | cytosol | - | - | -
3OAS140: 3-oxoacyl-[acyl-carrier-protein] synthase (n-C14:0) | Dodecanoyl-ACP (n-C12:0ACP) + H+ + Malonyl-[acyl-carrier protein] → 3-Oxotetradecanoyl-[acyl-carrier protein] + acyl carrier protein + CO2 | cytosol | 2.3.1.41 | (ATCR1_RS00715 and (ATCR1_RS07580 or ATCR1_RS00300 or ATCR1_RS02510)) or ATCR1_RS16220 | -
3OAR140: 3-oxoacyl-[acyl-carrier-protein] reductase (n-C14:0) | 3-Oxotetradecanoyl-[acyl-carrier protein] + H+ + NADPH ⇌ (R)-3-Hydroxytetradecanoyl-[acyl-carrier protein] + NADP+ | cytosol | 1.1.1.100 | ATCR1_RS22340 or ATCR1_RS03175 or ATCR1_RS01445 or ATCR1_RS00290 or ATCR1_RS08490 | -
3OAS100: 3-oxoacyl-[acyl-carrier-protein] synthase (n-C10:0) | H+ + Malonyl-[acyl-carrier protein] + Octanoyl-ACP (n-C8:0ACP) → 3-Oxodecanoyl-[acyl-carrier protein] + acyl carrier protein + CO2 | cytosol | 2.3.1.41 | (ATCR1_RS00715 and (ATCR1_RS02510 or ATCR1_RS07580 or ATCR1_RS00300)) or ATCR1_RS16220 | -
3OAR100: 3-oxoacyl-[acyl-carrier-protein] reductase (n-C10:0) | 3-Oxodecanoyl-[acyl-carrier protein] + H+ + NADPH ⇌ (R)-3-Hydroxydecanoyl-[acyl-carrier protein] + NADP+ | cytosol | 1.1.1.100 | ATCR1_RS00290 or ATCR1_RS08490 or ATCR1_RS03175 or ATCR1_RS01445 or ATCR1_RS22340 | -
3OAS10M11: 10-methyl-undecanoyl-ACPmalonyl-[acyl-carrier-protein] C-acyltransferase (decarboxylating) | 10-methyl-undecanoyl-ACP + H+ + Malonyl-[acyl-carrier protein] → 12-methyl-3-oxo-tridecanoyl-ACP + acyl carrier protein + CO2 | cytosol | 2.3.1.41 | (ATCR1_RS00300 or ATCR1_RS07580 or ATCR1_RS02510) and ATCR1_RS00715 | -
3OAR12M13: 12-methyl-3-oxo-tridecanoyl-ACPNADP+ oxidoreductase | 12-methyl-3-oxo-tridecanoyl-ACP + H+ + NADPH ⇌ 12-methyl-3-hydroxy-tridecanoyl-ACP + NADP+ | cytosol | 1.1.1.100 | ATCR1_RS08490 or ATCR1_RS00290 or ATCR1_RS22340 or ATCR1_RS01445 or ATCR1_RS03175 | -
3OAS10M12: 10-methyl-dodecanoyl-ACPmalonyl-[acyl-carrier-protein] C-acyltransferase (decarboxylating) | 10-methyl-dodecanoyl-ACP + H+ + Malonyl-[acyl-carrier protein] → 12-methyl-3-oxo-tetra-decanoyl-ACP + acyl carrier protein + CO2 | cytosol | 2.3.1.41 | ATCR1_RS00715 and (ATCR1_RS02510 or ATCR1_RS07580 or ATCR1_RS00300) | -
3OAR12M14: 12-methyl-3-oxo-tetra-decanoyl-ACPNADP+ oxidoreductase | 12-methyl-3-oxo-tetra-decanoyl-ACP + H+ + NADPH ⇌ 12-methyl-3-hydroxy-tetra-decanoyl-ACP + NADP+ | cytosol | 1.1.1.100 | ATCR1_RS00290 or ATCR1_RS08490 or ATCR1_RS01445 or ATCR1_RS03175 or ATCR1_RS22340 | -
3HAD12M14: 12-methyl-3-hydroxy-tetra-decanoyl-ACP hydro-lyase | 12-methyl-3-hydroxy-tetra-decanoyl-ACP → 12-methyl-trans-tetra-dec-2-enoyl-ACP + H2O | cytosol | 4.2.1.59 | - | -
EAR12M14x: 12-methyl-trans-tetra-dec-2-enoyl-ACPNAD+ oxidoreductase (A-specific) | 12-methyl-trans-tetra-dec-2-enoyl-ACP + H+ + NADH → 12-methyl-tetra-decanoyl-ACP + NAD+ | cytosol | 1.3.1.9 | ATCR1_RS21180 or ATCR1_RS16215 | -
3OAS12M14: 12-methyl-tetra-decanoyl-ACPmalonyl-[acyl-carrier-protein] C-acyltransferase (decarboxylating) | 12-methyl-tetra-decanoyl-ACP + H+ + Malonyl-[acyl-carrier protein] → 14-methyl-3-oxo-hexa-decanoyl-ACP + acyl carrier protein + CO2 | cytosol | 2.3.1.41 | (ATCR1_RS02510 or ATCR1_RS00300 or ATCR1_RS07580) and ATCR1_RS00715 | -
3OAR14M16: 14-methyl-3-oxo-hexa-decanoyl-ACPNADP+ oxidoreductase | 14-methyl-3-oxo-hexa-decanoyl-ACP + H+ + NADPH ⇌ 14-methyl-3-hydroxy-hexa-decanoyl-ACP + NADP+ | cytosol | 1.1.1.100 | ATCR1_RS22340 or ATCR1_RS01445 or ATCR1_RS03175 or ATCR1_RS08490 or ATCR1_RS00290 | -
3HAD14M16: 14-methyl-3-hydroxy-hexa-decanoyl-ACP hydro-lyase | 14-methyl-3-hydroxy-hexa-decanoyl-ACP → 14-methyl-trans-hexa-dec-2-enoyl-ACP + H2O | cytosol | 4.2.1.59 | - | -
EAR14M16x: 14-methyl-trans-hexa-dec-2-enoyl-ACPNAD+ oxidoreductase (A-specific) | 14-methyl-trans-hexa-dec-2-enoyl-ACP + H+ + NADH → 14-methyl-hexa-decanoyl-ACP + NAD+ | cytosol | 1.3.1.9 | ATCR1_RS16215 or ATCR1_RS21180 | -
3OAS11M12: 11-methyl-dodecanoyl-ACPmalonyl-[acyl-carrier-protein] C-acyltransferase (decarboxylating) | 11-methyl-dodecanoyl-ACP + H+ + Malonyl-[acyl-carrier protein] → 13-methyl-3-oxo-tetra-decanoyl-ACP + acyl carrier protein + CO2 | cytosol | 2.3.1.41 | ATCR1_RS00715 and (ATCR1_RS02510 or ATCR1_RS07580 or ATCR1_RS00300) | -
3OAR13M14: 13-methyl-3-oxo-tetra-decanoyl-ACPNADP+ oxidoreductase | 13-methyl-3-oxo-tetra-decanoyl-ACP + H+ + NADPH ⇌ 13-methyl-3-hydroxy-tetra-decanoyl-ACP + NADP+ | cytosol | 1.1.1.100 | ATCR1_RS03175 or ATCR1_RS01445 or ATCR1_RS22340 or ATCR1_RS00290 or ATCR1_RS08490 | -
3HAD13M14: 13-methyl-3-hydroxy-tetra-decanoyl-ACP hydro-lyase | 13-methyl-3-hydroxy-tetra-decanoyl-ACP → 13-methyl-trans-tetra-dec-2-enoyl-ACP + H2O | cytosol | 4.2.1.59 | - | -
EAR13M14x: 13-methyl-trans-tetra-dec-2-enoyl-ACPNAD+ oxidoreductase (A-specific) | 13-methyl-trans-tetra-dec-2-enoyl-ACP + H+ + NADH → 13-methyl-tetra-decanoyl-ACP + NAD+ | cytosol | 1.3.1.9 | ATCR1_RS21180 or ATCR1_RS16215 | -
3OAS13M14: 13-methyl-tetra-decanoyl-ACPmalonyl-[acyl-carrier-protein] C-acyltransferase (decarboxylating) | 13-methyl-tetra-decanoyl-ACP + H+ + Malonyl-[acyl-carrier protein] → 15-methyl-3-oxo-hexa-decanoyl-ACP + acyl carrier protein + CO2 | cytosol | 2.3.1.41 | ATCR1_RS00715 and (ATCR1_RS00300 or ATCR1_RS07580 or ATCR1_RS02510) | -
3OAR15M16: 15-methyl-3-oxo-hexa-decanoyl-ACPNADP+ oxidoreductase | 15-methyl-3-oxo-hexa-decanoyl-ACP + H+ + NADPH ⇌ 15-methyl-3-hydroxy-hexa-decanoyl-ACP + NADP+ | cytosol | 1.1.1.100 | ATCR1_RS00290 or ATCR1_RS08490 or ATCR1_RS03175 or ATCR1_RS01445 or ATCR1_RS22340 | -
3HAD15M16: 15-methyl-3-hydroxy-hexa-decanoyl-ACP hydro-lyase | 15-methyl-3-hydroxy-hexa-decanoyl-ACP → 15-methyl-trans-hexa-dec-2-enoyl-ACP + H2O | cytosol | 4.2.1.59 | - | -
EAR15M16x: 15-methyl-trans-hexa-dec-2-enoyl-ACPNAD+ oxidoreductase (A-specific) | 15-methyl-trans-hexa-dec-2-enoyl-ACP + H+ + NADH → 15-methyl-hexa-decanoyl-ACP + NAD+ | cytosol | 1.3.1.9 | ATCR1_RS16215 or ATCR1_RS21180 | -
3OAS12M13: 12-methyl-tridecanoyl-ACPmalonyl-[acyl-carrier-protein] C-acyltransferase (decarboxylating) | 12-methyl-tridecanoyl-ACP + H+ + Malonyl-[acyl-carrier protein] → 14-methyl-3-oxo-pentadecanoyl-ACP + acyl carrier protein + CO2 | cytosol | 2.3.1.41 | (ATCR1_RS00300 or ATCR1_RS07580 or ATCR1_RS02510) and ATCR1_RS00715 | -
3OAR14M15: 14-methyl-3-oxo-pentadecanoyl-ACPNADP+ oxidoreductase | 14-methyl-3-oxo-pentadecanoyl-ACP + H+ + NADPH ⇌ 14-methyl-3-hydroxy-pentadecanoyl-ACP + NADP+ | cytosol | 1.1.1.100 | ATCR1_RS00290 or ATCR1_RS08490 or ATCR1_RS03175 or ATCR1_RS01445 or ATCR1_RS22340 | -
3OAS160: 3-oxoacyl-[acyl-carrier-protein] synthase (n-C16:0) | H+ + Malonyl-[acyl-carrier protein] + Myristoyl-ACP (n-C14:0ACP) → 3-Oxohexadecanoyl-[acyl-carrier protein] + acyl carrier protein + CO2 | cytosol | 2.3.1.41 | (ATCR1_RS00715 and (ATCR1_RS00300 or ATCR1_RS07580 or ATCR1_RS02510)) or ATCR1_RS16220 | -
3OAR160: 3-oxoacyl-[acyl-carrier-protein] reductase (n-C16:0) | 3-Oxohexadecanoyl-[acyl-carrier protein] + H+ + NADPH ⇌ R-3-hydroxypalmitoyl-[acyl-carrier protein] + NADP+ | cytosol | 1.1.1.100 | ATCR1_RS22340 or ATCR1_RS03175 or ATCR1_RS01445 or ATCR1_RS00290 or ATCR1_RS08490 | -
3OAS180: 3-oxoacyl-[acyl-carrier-protein] synthase (n-C18:0) | H+ + Malonyl-[acyl-carrier protein] + Palmitoyl-ACP (n-C16:0ACP) → 3-Oxooctadecanoyl-[acyl-carrier protein] + acyl carrier protein + CO2 | cytosol | 2.3.1.41 | ATCR1_RS00715 and (ATCR1_RS07580 or ATCR1_RS00300 or ATCR1_RS02510) | -
3OAR180: 3-oxoacyl-[acyl-carrier-protein] reductase (n-C18:0) | 3-Oxooctadecanoyl-[acyl-carrier protein] + H+ + NADPH ⇌ (R)-3-Hydroxyoctadecanoyl-[acyl-carrier protein] + NADP+ | cytosol | 1.1.1.100 | ATCR1_RS03175 or ATCR1_RS01445 or ATCR1_RS22340 or ATCR1_RS08490 or ATCR1_RS00290 | -
3OAS2M3: 2-methylpropionyl-ACPmalonyl-[acyl-carrier-protein] C-acyltransferase (decarboxylating) | 2-methylpropionyl-ACP,isobutyryl-ACP + H+ + Malonyl-[acyl-carrier protein] → 4-methyl-3-oxo-pentanoyl-ACP + acyl carrier protein + CO2 | cytosol | 2.3.1.41 | ATCR1_RS00715 and (ATCR1_RS02510 or ATCR1_RS00300 or ATCR1_RS07580) | -
3OAR4M5: 4-methyl-3-oxo-pentanoyl-ACPNADP+ oxidoreductase | 4-methyl-3-oxo-pentanoyl-ACP + H+ + NADPH ⇌ 4-methyl-3-hydroxy-pentanoyl-ACP + NADP+ | cytosol | 1.1.1.100 | ATCR1_RS22340 or ATCR1_RS01445 or ATCR1_RS03175 or ATCR1_RS08490 or ATCR1_RS00290 | -
3OAS3M4: 3-methylbutanoyl-ACPmalonyl-[acyl-carrier-protein] C-acyltransferase (decarboxylating) | 3-methylbutanoyl-ACP,isovaleryl-ACP + H+ + Malonyl-[acyl-carrier protein] → 5-methyl-3-oxo-hexanoyl-ACP + acyl carrier protein + CO2 | cytosol | 2.3.1.41 | ATCR1_RS00715 and (ATCR1_RS07580 or ATCR1_RS00300 or ATCR1_RS02510) | -
3OAR5M6: 5-methyl-3-oxo-hexanoyl-ACPNADP+ oxidoreductase | 5-methyl-3-oxo-hexanoyl-ACP + H+ + NADPH ⇌ 5-methyl-3-hydroxy-hexanoyl-ACP + NADP+ | cytosol | 1.1.1.100 | ATCR1_RS00290 or ATCR1_RS08490 or ATCR1_RS22340 or ATCR1_RS03175 or ATCR1_RS01445 | -
3HAD5M6: 5-methyl-3-hydroxy-hexanoyl-ACP hydro-lyase | 5-methyl-3-hydroxy-hexanoyl-ACP → 5-methyl-trans-hex-2-enoyl-ACP + H2O | cytosol | 4.2.1.59 | - | -
EAR5M6x: 5-methyl-trans-hex-2-enoyl-ACPNAD+ oxidoreductase (A-specific) | 5-methyl-trans-hex-2-enoyl-ACP + H+ + NADH → 5-methyl-hexanoyl-ACP + NAD+ | cytosol | 1.3.1.9 | ATCR1_RS16215 or ATCR1_RS21180 | -
3OAS5M6: 5-methyl-hexanoyl-ACPmalonyl-[acyl-carrier-protein] C-acyltransferase (decarboxylating) | 5-methyl-hexanoyl-ACP + H+ + Malonyl-[acyl-carrier protein] → 7-methyl-3-oxo-octanoyl-ACP + acyl carrier protein + CO2 | cytosol | 2.3.1.41 | ATCR1_RS00715 and (ATCR1_RS02510 or ATCR1_RS00300 or ATCR1_RS07580) | -
3OAR7M8: 7-methyl-3-oxo-octanoyl-ACPNADP+ oxidoreductase | 7-methyl-3-oxo-octanoyl-ACP + H+ + NADPH ⇌ 7-methyl-3-hydroxy-octanoyl-ACP + NADP+ | cytosol | 1.1.1.100 | ATCR1_RS22340 or ATCR1_RS03175 or ATCR1_RS01445 or ATCR1_RS00290 or ATCR1_RS08490 | -
3HAD7M8: 7-methyl-3-hydroxy-octanoyl-ACP hydro-lyase | 7-methyl-3-hydroxy-octanoyl-ACP → 7-methyl-trans-oct-2-enoyl-ACP + H2O | cytosol | 4.2.1.59 | - | -
EAR7M8x: 7-methyl-trans-oct-2-enoyl-ACPNAD+ oxidoreductase (A-specific) | 7-methyl-trans-oct-2-enoyl-ACP + H+ + NADH → 7-methyl-octanoyl-ACP + NAD+ | cytosol | 1.3.1.9 | ATCR1_RS21180 or ATCR1_RS16215 | -
3OAS7M8: 7-methyl-octanoyl-ACPmalonyl-[acyl-carrier-protein] C-acyltransferase (decarboxylating) | 7-methyl-octanoyl-ACP + H+ + Malonyl-[acyl-carrier protein] → 9-methyl-3-oxo-decanoyl-ACP + acyl carrier protein + CO2 | cytosol | 2.3.1.41 | (ATCR1_RS00300 or ATCR1_RS07580 or ATCR1_RS02510) and ATCR1_RS00715 | -
3OAR9M10: 9-methyl-3-oxo-decanoyl-ACPNADP+ oxidoreductase | 9-methyl-3-oxo-decanoyl-ACP + H+ + NADPH ⇌ 9-methyl-3-hydroxy-decanoyl-ACP + NADP+ | cytosol | 1.1.1.100 | ATCR1_RS01445 or ATCR1_RS03175 or ATCR1_RS22340 or ATCR1_RS00290 or ATCR1_RS08490 | -
3HAD9M10: 9-methyl-3-hydroxy-decanoyl-ACP hydro-lyase | 9-methyl-3-hydroxy-decanoyl-ACP → 9-methyl-trans-dec-2-enoyl-ACP + H2O | cytosol | 4.2.1.59 | - | -
EAR9M10x: 9-methyl-trans-dec-2-enoyl-ACPNAD+ oxidoreductase (A-specific) | 9-methyl-trans-dec-2-enoyl-ACP + H+ + NADH → 9-methyl-decanoyl-ACP + NAD+ | cytosol | 1.3.1.9 | ATCR1_RS21180 or ATCR1_RS16215 | -
3OAS9M10: 9-methyl-decanoyl-ACPmalonyl-[acyl-carrier-protein] C-acyltransferase (decarboxylating) | 9-methyl-decanoyl-ACP + H+ + Malonyl-[acyl-carrier protein] → 11-methyl-3-oxo-dodecanoyl-ACP + acyl carrier protein + CO2 | cytosol | 2.3.1.41 | ATCR1_RS00715 and (ATCR1_RS02510 or ATCR1_RS00300 or ATCR1_RS07580) | -
3OAR11M12: 11-methyl-3-oxo-dodecanoyl-ACPNADP+ oxidoreductase | 11-methyl-3-oxo-dodecanoyl-ACP + H+ + NADPH ⇌ 11-methyl-3-hydroxy-dodecanoyl-ACP + NADP+ | cytosol | 1.1.1.100 | ATCR1_RS00290 or ATCR1_RS08490 or ATCR1_RS01445 or ATCR1_RS03175 or ATCR1_RS22340 | -
3HAD11M12: 11-methyl-3-hydroxy-dodecanoyl-ACP hydro-lyase | 11-methyl-3-hydroxy-dodecanoyl-ACP → 11-methyl-trans-dodec-2-enoyl-ACP + H2O | cytosol | 4.2.1.59 | - | -
EAR11M12x: 11-methyl-trans-dodec-2-enoyl-ACPNAD+ oxidoreductase (A-specific) | 11-methyl-trans-dodec-2-enoyl-ACP + H+ + NADH → 11-methyl-dodecanoyl-ACP + NAD+ | cytosol | 1.3.1.9 | ATCR1_RS16215 or ATCR1_RS21180 | -
3OAS4M3O6: 4-methyl-3-oxo-hexanoyl-ACPmalonyl-[acyl-carrier-protein] C-acyltransferase (decarboxylating) | 2-methylbutanoyl-ACP,2-methylbutyryl-ACP + H+ + Malonyl-[acyl-carrier protein] → 4-methyl-3-oxo-hexanoyl-ACP + acyl carrier protein + CO2 | cytosol | 2.3.1.41 | ATCR1_RS00715 and (ATCR1_RS00300 or ATCR1_RS07580 or ATCR1_RS02510) | -
3OAR4M6: 4-methyl-3-oxo-hexanoyl-ACPNADP+ oxidoreductase | 4-methyl-3-oxo-hexanoyl-ACP + H+ + NADPH ⇌ 4-methyl-3-hydroxy-hexanoyl-ACP + NADP+ | cytosol | 1.1.1.100 | ATCR1_RS00290 or ATCR1_RS08490 or ATCR1_RS01445 or ATCR1_RS03175 or ATCR1_RS22340 | -
3HAD4M6: 4-methyl-3-hydroxy-hexanoyl-ACP hydro-lyase | 4-methyl-3-hydroxy-hexanoyl-ACP → 4-methyl-trans-hex-2-enoyl-ACP + H2O | cytosol | 4.2.1.59 | - | -
EAR4M6x: 4-methyl-trans-hex-2-enoyl-ACPNAD+ oxidoreductase (A-specific) | 4-methyl-trans-hex-2-enoyl-ACP + H+ + NADH → 4-methyl-hexanoyl-ACP + NAD+ | cytosol | 1.3.1.9 | ATCR1_RS21180 or ATCR1_RS16215 | -
3OAS4M6: 4-methyl-hexanoyl-ACPmalonyl-[acyl-carrier-protein] C-acyltransferase (decarboxylating) | 4-methyl-hexanoyl-ACP + H+ + Malonyl-[acyl-carrier protein] → 6-methyl-3-oxo-octanoyl-ACP + acyl carrier protein + CO2 | cytosol | 2.3.1.41 | (ATCR1_RS02510 or ATCR1_RS07580 or ATCR1_RS00300) and ATCR1_RS00715 | -
3OAR6M8: 6-methyl-3-oxo-octanoyl-ACPNADP+ oxidoreductase | 6-methyl-3-oxo-octanoyl-ACP + H+ + NADPH ⇌ 6-methyl-3-hydroxy-octanoyl-ACP + NADP+ | cytosol | 1.1.1.100 | ATCR1_RS00290 or ATCR1_RS08490 or ATCR1_RS22340 or ATCR1_RS01445 or ATCR1_RS03175 | -
3HAD6M8: 6-methyl-3-hydroxy-octanoyl-ACP hydro-lyase | 6-methyl-3-hydroxy-octanoyl-ACP → 6-methyl-trans-oct-2-enoyl-ACP + H2O | cytosol | 4.2.1.59 | - | -
EAR6M8x: 6-methyl-trans-oct-2-enoyl-ACPNAD+ oxidoreductase (A-specific) | 6-methyl-trans-oct-2-enoyl-ACP + H+ + NADH → 6-methyl-octanoyl-ACP + NAD+ | cytosol | 1.3.1.9 | ATCR1_RS21180 or ATCR1_RS16215 | -
3OAS6M8: 6-methyl-octanoyl-ACPmalonyl-[acyl-carrier-protein] C-acyltransferase (decarboxylating) | 6-methyl-octanoyl-ACP + H+ + Malonyl-[acyl-carrier protein] → 8-methyl-3-oxo-decanoyl-ACP + acyl carrier protein + CO2 | cytosol | 2.3.1.41 | ATCR1_RS00715 and (ATCR1_RS00300 or ATCR1_RS07580 or ATCR1_RS02510) | -
3OAR8M10: 8-methyl-3-oxo-decanoyl-ACPNADP+ oxidoreductase | 8-methyl-3-oxo-decanoyl-ACP + H+ + NADPH ⇌ 8-methyl-3-hydroxy-decanoyl-ACP + NADP+ | cytosol | 1.1.1.100 | ATCR1_RS22340 or ATCR1_RS03175 or ATCR1_RS01445 or ATCR1_RS00290 or ATCR1_RS08490 | -
3HAD8M10: 8-methyl-3-hydroxy-decanoyl-ACP hydro-lyase | 8-methyl-3-hydroxy-decanoyl-ACP → 8-methyl-trans-dec-2-enoyl-ACP + H2O | cytosol | 4.2.1.59 | - | -
EAR8M10x: 8-methyl-trans-dec-2-enoyl-ACPNAD+ oxidoreductase (A-specific) | 8-methyl-trans-dec-2-enoyl-ACP + H+ + NADH → 8-methyl-decanoyl-ACP + NAD+ | cytosol | 1.3.1.9 | ATCR1_RS16215 or ATCR1_RS21180 | -
3OAS8M10: 8-methyl-decanoyl-ACPmalonyl-[acyl-carrier-protein] C-acyltransferase (decarboxylating) | 8-methyl-decanoyl-ACP + H+ + Malonyl-[acyl-carrier protein] → 10-methyl-3-oxo-dodecanoyl-ACP + acyl carrier protein + CO2 | cytosol | 2.3.1.41 | (ATCR1_RS02510 or ATCR1_RS07580 or ATCR1_RS00300) and ATCR1_RS00715 | -
3OAR10M12: 10-methyl-3-oxo-dodecanoyl-ACPNADP+ oxidoreductase | 10-methyl-3-oxo-dodecanoyl-ACP + H+ + NADPH ⇌ 10-methyl-3-hydroxy-dodecanoyl-ACP + NADP+ | cytosol | 1.1.1.100 | ATCR1_RS00290 or ATCR1_RS08490 or ATCR1_RS03175 or ATCR1_RS01445 or ATCR1_RS22340 | -
3HAD10M12: 10-methyl-3-hydroxy-dodecanoyl-ACP hydro-lyase | 10-methyl-3-hydroxy-dodecanoyl-ACP → 10-methyl-trans-dodec-2-enoyl-ACP + H2O | cytosol | 4.2.1.59 | - | -
EAR10M12x: 10-methyl-trans-dodec-2-enoyl-ACPNAD+ oxidoreductase (A-specific) | 10-methyl-trans-dodec-2-enoyl-ACP + H+ + NADH → 10-methyl-dodecanoyl-ACP + NAD+ | cytosol | 1.3.1.9 | ATCR1_RS21180 or ATCR1_RS16215 | -
3OAS4M5: 4-methyl-pentanoyl-ACPmalonyl-[acyl-carrier-protein] C-acyltransferase (decarboxylating) | 4-methyl-pentanoyl-ACP + H+ + Malonyl-[acyl-carrier protein] → 6-methyl-3-oxo-heptanoyl-ACP + acyl carrier protein + CO2 | cytosol | 2.3.1.41 | ATCR1_RS00715 and (ATCR1_RS02510 or ATCR1_RS00300 or ATCR1_RS07580) | -
3OAR6M7: 6-methyl-3-oxo-heptanoyl-ACPNADP+ oxidoreductase | 6-methyl-3-oxo-heptanoyl-ACP + H+ + NADPH ⇌ 6-methyl-3-hydroxy-heptanoyl-ACP + NADP+ | cytosol | 1.1.1.100 | ATCR1_RS08490 or ATCR1_RS00290 or ATCR1_RS03175 or ATCR1_RS01445 or ATCR1_RS22340 | -
3OAS60: 3-oxoacyl-[acyl-carrier-protein] synthase (n-C6:0) | Butyryl-ACP (n-C4:0ACP) + H+ + Malonyl-[acyl-carrier protein] → 3-Oxohexanoyl-[acyl-carrier protein] + acyl carrier protein + CO2 | cytosol | 2.3.1.41 | ((ATCR1_RS02510 or ATCR1_RS07580 or ATCR1_RS00300) and ATCR1_RS00715) or ATCR1_RS16220 | -
3OAR60: 3-oxoacyl-[acyl-carrier-protein] reductase (n-C6:0) | 3-Oxohexanoyl-[acyl-carrier protein] + H+ + NADPH ⇌ (R)-3-Hydroxyhexanoyl-[acyl-carrier protein] + NADP+ | cytosol | 1.1.1.100 | ATCR1_RS22340 or ATCR1_RS03175 or ATCR1_RS01445 or ATCR1_RS08490 or ATCR1_RS00290 | -
3OAS6M7: 6-methyl-heptanoyl-ACPmalonyl-[acyl-carrier-protein] C-acyltransferase (decarboxylating) | 6-methyl-heptanoyl-ACP + H+ + Malonyl-[acyl-carrier protein] → 8-methyl-3-oxo-nonanoyl-ACP + acyl carrier protein + CO2 | cytosol | 2.3.1.41 | (ATCR1_RS07580 or ATCR1_RS00300 or ATCR1_RS02510) and ATCR1_RS00715 | -
3OAR8M9: 8-methyl-3-oxo-nonanoyl-ACPNADP+ oxidoreductase | 8-methyl-3-oxo-nonanoyl-ACP + H+ + NADPH ⇌ 8-methyl-3-hydroxy-nonanoyl-ACP + NADP+ | cytosol | 1.1.1.100 | ATCR1_RS00290 or ATCR1_RS08490 or ATCR1_RS22340 or ATCR1_RS03175 or ATCR1_RS01445 | -
3OAS80: 3-oxoacyl-[acyl-carrier-protein] synthase (n-C8:0) | H+ + Hexanoyl-ACP (n-C6:0ACP) + Malonyl-[acyl-carrier protein] → 3-Oxooctanoyl-[acyl-carrier protein] + acyl carrier protein + CO2 | cytosol | 2.3.1.41 | (ATCR1_RS00715 and (ATCR1_RS00300 or ATCR1_RS07580 or ATCR1_RS02510)) or ATCR1_RS16220 | -
3OAR80: 3-oxoacyl-[acyl-carrier-protein] reductase (n-C8:0) | 3-Oxooctanoyl-[acyl-carrier protein] + H+ + NADPH ⇌ (R)-3-Hydroxyoctanoyl-[acyl-carrier protein] + NADP+ | cytosol | 1.1.1.100 | ATCR1_RS00290 or ATCR1_RS08490 or ATCR1_RS01445 or ATCR1_RS03175 or ATCR1_RS22340 | -
3OAS8M9: 8-methyl-nonanoyl-ACPmalonyl-[acyl-carrier-protein] C-acyltransferase (decarboxylating) | 8-methyl-nonanoyl-ACP + H+ + Malonyl-[acyl-carrier protein] → 10-methyl-3-oxo-undecanoyl-ACP + acyl carrier protein + CO2 | cytosol | 2.3.1.41 | ATCR1_RS00715 and (ATCR1_RS07580 or ATCR1_RS00300 or ATCR1_RS02510) | -
3OAR10M11: 10-methyl-3-oxo-undecanoyl-ACPNADP+ oxidoreductase | 10-methyl-3-oxo-undecanoyl-ACP + H+ + NADPH ⇌ 10-methyl-3-hydroxy-undecanoyl-ACP + NADP+ | cytosol | 1.1.1.100 | ATCR1_RS00290 or ATCR1_RS08490 or ATCR1_RS01445 or ATCR1_RS03175 or ATCR1_RS22340 | -
KAS14: beta-ketoacyl-ACP synthase | Acetyl-ACP + H+ + Malonyl-[acyl-carrier protein] → acyl carrier protein + Acetoacetyl-ACP + CO2 | cytosol | 2.3.1.41 | (ATCR1_RS00715 and (ATCR1_RS07580 or ATCR1_RS00300 or ATCR1_RS02510)) or ATCR1_RS16220 | -
3OAR40: 3-oxoacyl-[acyl-carrier-protein] reductase (n-C4:0) | Acetoacetyl-ACP + H+ + NADPH ⇌ (3R)-3-Hydroxyacyl-[acyl-carrier protein] + NADP+ | cytosol | 1.1.1.100 | ATCR1_RS22340 or ATCR1_RS03175 or ATCR1_RS01445 or ATCR1_RS00290 or ATCR1_RS08490 | -
EAR10M11x: 10-methyl-trans-undec-2-enoyl-ACPNAD+ oxidoreductase (A-specific) | 10-methyl-trans-undec-2-enoyl-ACP + H+ + NADH → 10-methyl-undecanoyl-ACP + NAD+ | cytosol | 1.3.1.9 | ATCR1_RS16215 or ATCR1_RS21180 | -
EAR120x: enoyl-[acyl-carrier-protein] reductase (NADH) (n-C12:0) | H+ + NADH + trans-Dodec-2-enoyl-[acyl-carrier protein] → Dodecanoyl-ACP (n-C12:0ACP) + NAD+ | cytosol | 1.3.1.9 | ATCR1_RS16215 or ATCR1_RS21180 | -
EAR12M13x: 12-methyl-trans-tridec-2-enoyl-ACPNAD+ oxidoreductase (A-specific) | 12-methyl-trans-tridec-2-enoyl-ACP + H+ + NADH → 12-methyl-tridecanoyl-ACP + NAD+ | cytosol | 1.3.1.9 | ATCR1_RS21180 or ATCR1_RS16215 | -
EAR140x: enoyl-[acyl-carrier-protein] reductase (NADH) (n-C14:0) | H+ + NADH + trans-Tetradec-2-enoyl-[acyl-carrier protein] → Myristoyl-ACP (n-C14:0ACP) + NAD+ | cytosol | 1.3.1.9 | ATCR1_RS21180 or ATCR1_RS16215 | -
EAR14M15x: 14-methyl-trans-pentadec-2-enoyl-ACPNAD+ oxidoreductase (A-specific) | 14-methyl-trans-pentadec-2-enoyl-ACP + H+ + NADH → 14-methyl-pentadecanoyl-ACP + NAD+ | cytosol | 1.3.1.9 | ATCR1_RS16215 or ATCR1_RS21180 | -
EAR160x: enoyl-[acyl-carrier-protein] reductase (NADH) (n-C16:0) | H+ + NADH + trans-Hexadec-2-enoyl-[acyl-carrier protein] → NAD+ + Palmitoyl-ACP (n-C16:0ACP) | cytosol | 1.3.1.9 | ATCR1_RS21180 or ATCR1_RS16215 | -
EAR180x: enoyl-[acyl-carrier-protein] reductase (NADH) (n-C18:0) | H+ + NADH + trans-octadec-2-enoyl-[acyl-carrier protein] → NAD+ + Octadecanoyl-ACP (n-C18:0ACP) | cytosol | 1.3.1.9 | ATCR1_RS16215 or ATCR1_RS21180 | -
EAR40x: enoyl-[acyl-carrier-protein] reductase (NADH) (n-C4:0) | But-2-enoyl-[acyl-carrier protein] + H+ + NADH → Butyryl-ACP (n-C4:0ACP) + NAD+ | cytosol | 1.3.1.9 | ATCR1_RS21180 or ATCR1_RS16215 | -
EAR4M5x: 4-methyl-trans-pent-2-enoyl-ACPNAD+ oxidoreductase (A-specific) | 4-methyl-trans-pent-2-enoyl-ACP + H+ + NADH → 4-methyl-pentanoyl-ACP + NAD+ | cytosol | 1.3.1.9 | ATCR1_RS16215 or ATCR1_RS21180 | -
EAR60x: enoyl-[acyl-carrier-protein] reductase (NADH) (n-C6:0) | H+ + NADH + trans-Hex-2-enoyl-[acyl-carrier protein] → Hexanoyl-ACP (n-C6:0ACP) + NAD+ | cytosol | 1.3.1.9 | ATCR1_RS21180 or ATCR1_RS16215 | -
EAR6M7x: 6-methyl-trans-hept-2-enoyl-ACPNAD+ oxidoreductase (A-specific) | 6-methyl-trans-hept-2-enoyl-ACP + H+ + NADH → 6-methyl-heptanoyl-ACP + NAD+ | cytosol | 1.3.1.9 | ATCR1_RS16215 or ATCR1_RS21180 | -
EAR80x: enoyl-[acyl-carrier-protein] reductase (NADH) (n-C8:0) | H+ + NADH + trans-Oct-2-enoyl-[acyl-carrier protein] → NAD+ + Octanoyl-ACP (n-C8:0ACP) | cytosol | 1.3.1.9 | ATCR1_RS16215 or ATCR1_RS21180 | -
EAR8M9x: 8-methyl-trans-non-2-enoyl-ACPNAD+ oxidoreductase (A-specific) | 8-methyl-trans-non-2-enoyl-ACP + H+ + NADH → 8-methyl-nonanoyl-ACP + NAD+ | cytosol | 1.3.1.9 | ATCR1_RS21180 or ATCR1_RS16215 | -
ECOAH12: 3-hydroxyacyl-CoA dehydratase (3-hydroxyisobutyryl-CoA) | 2-Methylprop-2-enoyl-CoA + H2O → (S)-3-Hydroxyisobutyryl-CoA | cytosol | 4.2.1.17 | ATCR1_RS04960 or ATCR1_RS03040 | -
ECOAH1R: 3-hydroxyacyl-CoA ((R)-3-hydroxybutanoyl-CoA) | (R)-3-hydroxybutanoyl-CoA(4-) ⇌ crotonoyl-CoA(4-) + H2O | cytosol | 4.2.1.55 | ATCR1_RS07980 | -
ECOAH1: 3-hydroxyacyl-CoA dehydratase (3-hydroxybutanoyl-CoA) | (S)-3-hydroxybutanoyl-CoA(4-) ⇌ crotonoyl-CoA(4-) + H2O | cytosol | 4.2.1.17 | ATCR1_RS03040 | -
ECOAH9: 2-Methylprop-2-enoyl-CoA (2-Methylbut-2-enoyl-CoA) | 2-methylcrotonoyl-CoA(4-) + H2O ⇌ (2S,3S)-3-hydroxy-2-methylbutanoyl-CoA(4-) | cytosol | 4.2.1.17 | ATCR1_RS03040 or ATCR1_RS04175 | -
HACD9: 3-hydroxyacyl-CoA dehydrogenase (2-Methylacetoacetyl-CoA) | (2S,3S)-3-hydroxy-2-methylbutanoyl-CoA(4-) + NAD+ ⇌ 2-methylacetoacetyl-CoA(4-) + H+ + NADH | cytosol | 1.1.1.35 | ATCR1_RS04175 and ATCR1_RS04175 | -
FACOAL140i: Fatty-Acid- Coenzyme A Ligase (Tetradecanoate) | ATP + CoA + tetradecanoate (n-C14:0) → AMP + Diphosphate + Tetradecanoyl-CoA (n-C14:0CoA) | cytosol | 6.2.1.3 | ATCR1_RS04455 or ATCR1_RS18830 or ATCR1_RS02890 | -
FACOAL160i: C160 Fatty Acid Activation | ATP + CoA + Hexadecanoate (n-C16:0) → AMP + Palmitoyl-CoA (n-C16:0CoA) + Diphosphate | cytosol | 6.2.1.3 | ATCR1_RS04455 or ATCR1_RS18830 or ATCR1_RS02890 | -
FACOAL161: Fatty-Acid- Coenzyme A Ligase (Hexadecenoate) | ATP + CoA + Hexadecenoate (n-C16:1) ⇌ AMP + Hexadecenoyl-CoA (n-C16:1CoA) + Diphosphate | cytosol | - | ATCR1_RS02890 or ATCR1_RS04455 or ATCR1_RS18830 | -
FACOAL180i: C180 Fatty Acid Activation | ATP + CoA + octadecanoate (n-C18:0) → AMP + Diphosphate + Stearoyl-CoA (n-C18:0CoA) | cytosol | 6.2.1.3 | ATCR1_RS04455 or ATCR1_RS18830 or ATCR1_RS02890 | -
FACOAL181i: C181 Fatty Acid Activation | ATP + CoA + octadecenoate (n-C18:1) → AMP + Octadecenoyl-CoA (n-C18:1CoA) + Diphosphate | cytosol | 6.2.1.3 | ATCR1_RS04455 or ATCR1_RS18830 or ATCR1_RS02890 | -
FACOALAI15: fatty-acid--CoA ligase (ANTEISO15) | ATP + CoA + Fatty acid (Anteiso-C15:0) ⇌ fa4coa,Anteiso-C15:0 CoA Anteisopentadecanoyl-CoA + AMP + Diphosphate | cytosol | 6.2.1.3 | ATCR1_RS18830 or ATCR1_RS04455 or ATCR1_RS02890 | -
FACOALAI17: fatty-acid--CoA ligase (ANTEISO17) | ATP + CoA + Fatty acid (Anteiso-C17:0) ⇌ fa12coa,Anteiso-C17:0 CoA Anteisoheptadecanoyl-CoA + AMP + Diphosphate | cytosol | 6.2.1.3 | ATCR1_RS18830 or ATCR1_RS04455 or ATCR1_RS02890 | -
FACOALI14: fatty-acid--CoA ligase (ISO14) | ATP + CoA + Fatty acid (Iso-C14:0) ⇌ AMP + fa1coa,Iso-C14:0 CoA Isotetradecanoyl-CoA + Diphosphate | cytosol | 6.2.1.3 | ATCR1_RS02890 or ATCR1_RS18830 or ATCR1_RS04455 | -
FACOALI15: fatty-acid--CoA ligase (ISO15) | ATP + CoA + Fatty acid (Iso-C15:0) ⇌ AMP + fa3coa,Iso-C15:0 CoA Isopentadecanoyl-CoA + Diphosphate | cytosol | 6.2.1.3 | ATCR1_RS02890 or ATCR1_RS04455 or ATCR1_RS18830 | -
FACOALI16: fatty-acid--CoA ligase (ISO16) | ATP + CoA + Fatty acid (iso-C16:0) ⇌ AMP + fa6coa,Iso-C16:0 CoA Isohexadecanoyl-CoA + Diphosphate | cytosol | 6.2.1.3 | ATCR1_RS18830 or ATCR1_RS04455 or ATCR1_RS02890 | -
FACOALI17: fatty-acid--CoA ligase (ISO17) | ATP + CoA + Fatty acid (Iso-C17:0) ⇌ AMP + fa11coa, Iso-C17:0 CoA Isoheptadecanoyl-CoA + Diphosphate | cytosol | 6.2.1.3 | ATCR1_RS02890 or ATCR1_RS18830 or ATCR1_RS04455 | -
HACD1: 3-hydroxyacyl-CoA dehydrogenase (acetoacetyl-CoA) | Acetoacetyl-CoA + H+ + NADH ⇌ (S)-3-hydroxybutanoyl-CoA(4-) + NAD+ | cytosol | 1.1.1.35 | ATCR1_RS04175 and ATCR1_RS04175 | -
HACD2: 3-hydroxyacyl-CoA dehydrogenase (3-oxohexanoyl-CoA) | 3-Oxohexanoyl-CoA + H+ + NADH ⇌ (S)-3-Hydroxyhexanoyl-CoA + NAD+ | cytosol | 1.1.1.35 | ATCR1_RS04175 and ATCR1_RS04175 | -
HACD3: 3-hydroxyacyl-CoA dehydrogenase (3-oxooctanoyl-CoA) | 3-Oxooctanoyl-CoA + H+ + NADH ⇌ (S)-3-Hydroxyoctanoyl-CoA + NAD+ | cytosol | 1.1.1.35 | ATCR1_RS04175 and ATCR1_RS04175 | -
ECOAH3: 3-hydroxyacyl-CoA dehydratase (3-hydroxyoctanoyl-CoA) | (S)-3-Hydroxyoctanoyl-CoA ⇌ H2O + trans-Oct-2-enoyl-CoA | cytosol | 4.2.1.17 | ATCR1_RS03040 | -
HACD4: 3-hydroxyacyl-CoA dehydrogenase (3-oxodecanoyl-CoA) | 3-Oxodecanoyl-CoA + H+ + NADH ⇌ (S)-3-Hydroxydecanoyl-CoA + NAD+ | cytosol | 1.1.1.35 | ATCR1_RS04175 and ATCR1_RS04175 | -
ECOAH4: 3-hydroxyacyl-CoA dehydratase (3-hydroxydecanoyl-CoA) | (S)-3-Hydroxydecanoyl-CoA ⇌ trans-Dec-2-enoyl-CoA + H2O | cytosol | 4.2.1.17 | ATCR1_RS03040 | -
HACD5: 3-hydroxyacyl-CoA dehydrogenase (3-oxododecanoyl-CoA) | 3-Oxododecanoyl-CoA + H+ + NADH ⇌ (S)-3-Hydroxydodecanoyl-CoA + NAD+ | cytosol | 1.1.1.35 | ATCR1_RS04175 and ATCR1_RS04175 | -
ECOAH5: 3-hydroxyacyl-CoA dehydratase (3-hydroxydodecanoyl-CoA) | (S)-3-Hydroxydodecanoyl-CoA ⇌ trans-Dodec-2-enoyl-CoA + H2O | cytosol | 4.2.1.17 | ATCR1_RS03040 | -
HACD6: 3-hydroxyacyl-CoA dehydrogenase (3-oxotetradecanoyl-CoA) | 3-Oxotetradecanoyl-CoA + H+ + NADH ⇌ (S)-3-Hydroxytetradecanoyl-CoA + NAD+ | cytosol | 1.1.1.35 | ATCR1_RS04175 and ATCR1_RS04175 | -
ECOAH6: 3-hydroxyacyl-CoA dehydratase (3-hydroxytetradecanoyl-CoA) | (S)-3-Hydroxytetradecanoyl-CoA ⇌ H2O + trans-Tetradec-2-enoyl-CoA | cytosol | 4.2.1.17 | ATCR1_RS03040 | -
HACD7: 3-hydroxyacyl-CoA dehydrogenase (3-oxohexadecanoyl-CoA) | 3-oxopalmitoyl-CoA(4-) + H+ + NADH ⇌ (S)-3-Hydroxyhexadecanoyl-CoA + NAD+ | cytosol | 1.1.1.35 | ATCR1_RS04175 and ATCR1_RS04175 | -
ECOAH7: 3-hydroxyacyl-CoA dehydratase (3-hydroxyhexadecanoyl-CoA) | (S)-3-Hydroxyhexadecanoyl-CoA ⇌ H2O + trans-Hexadec-2-enoyl-CoA | cytosol | 4.2.1.17 | ATCR1_RS03040 | -
HADPCOADH3: 3-hydroxyadipyl-CoA dehydrogenase (NADH) | (3S)-3-Hydroxyadipyl-CoA + NAD+ → H+ + NADH + 3-Oxoadipyl-CoA | cytosol | 1.1.1.35 | ATCR1_RS04175 and ATCR1_RS04175 | -

Genes: ATCR1_RS00290, ATCR1_RS08490, ATCR1_RS03175, ATCR1_RS01445, ATCR1_RS22340, ATCR1_RS00715, ATCR1_RS02510, ATCR1_RS07580, ATCR1_RS00300, ATCR1_RS16220, ATCR1_RS21180, ATCR1_RS16215, ATCR1_RS03040, ATCR1_RS04960, ATCR1_RS07980, ATCR1_RS04175, ATCR1_RS04455, ATCR1_RS18830, ATCR1_RS02890